O_786 (SysBioChalmers/EnzymeConstrained_humanModels): Lysine metabolism
Organism: Homo sapiens
24 reactions and 45 genes.

- 2-oxoadipate + CoA + NAD+ → CO2 + glutaryl-CoA + NADH in the mitochondria. HMR_4239 (EC 1.2.4.2), encoded by DLD and OGDH and DLST. PMID 10676873.
- 2-oxoadipate + glutamate ⇌ AKG + L-2-aminoadipate in the cytosol. HMR_4596 (EC 2.6.1.39), encoded by AADAT. PMID 8087205.
- AKG + N6,N6,N6-trimethyl-L-lysine + O2 → 3-hydroxy-N6,N6,N6-trimethyl-L-lysine + CO2 + succinate in the cytosol. HMR_6979 (EC 1.14.11.8), encoded by TMLHE.
- 3-hydroxy-N6,N6,N6-trimethyl-L-lysine + H+ → 4-trimethylammoniobutanal + glycine in the cytosol. HMR_6980 (EC 2.1.2.1), encoded by SHMT2.
- 4-trimethylammoniobutanal + H2O + NAD+ → gamma-butyrobetaine + 2 H+ + NADH in the cytosol. HMR_6981 (EC 1.2.1.47), encoded by ALDH9A1.
- AKG + gamma-butyrobetaine + O2 → CO2 + L-carnitine + succinate in the cytosol. HMR_6982 (EC 1.4.11.1), encoded by BBOX1.
- 2-oxoadipate + H+ + lipoamide → CO2 + S-glutaryldihydrolipoamide in the mitochondria. HMR_4599 (EC 1.2.4.2), encoded by OGDH or DHTKD1. PMID 10676873.
- CoA + S-glutaryldihydrolipoamide → dihydrolipoamide + glutaryl-CoA in the mitochondria. HMR_6415 (EC 2.3.1.61), encoded by DLST. PMID 9620315.
- 1-piperideine-6-carboxylate + H+ + H2O ⇌ 2-aminoadipate 6-semialdehyde in the cytosol. HMR_4740 (EC 1.14.17.1), encoded by MOXD1. PMID 3443096, 7759508, 9763470.
- 2-aminoadipate 6-semialdehyde + H2O + NAD+ → 2 H+ + L-2-aminoadipate + NADH in the cytosol. HMR_4737 (EC 1.2.1.31), encoded by ALDH7A1. PMID 2160277.
- [protein]-L-lysine + SAM → H+ + histone-N6-methyl-L-lysine + SAH in the nucleus. HMR_8025 (EC 2.1.1.43), encoded by (KMT2C and KMT2B) or (KMT2C and KMT2D) or KMT2E or SETD1A or SUV39H1 or DOT1L or EZH2 or EZH1 or NSD2 or KMT5B or ASH1L or KMT2A or KMT5C or SETDB2 or SETD1B or SETDB1 or ENSG00000145391 or NSD3 or SUV39H2 or NSD1 or SETMAR or EHMT1 or SETD2 or KMT5A or EHMT2.
- histone-N6-methyl-L-lysine + SAM → [protein]-N6,N6-dimethyl-L-lysine + H+ + SAH in the nucleus. HMR_8026 (EC 2.1.1.43), encoded by (KMT2C and KMT2B) or (KMT2C and KMT2D) or KMT2E or SETD1A or SUV39H1 or DOT1L or EZH2 or EZH1 or NSD2 or KMT5B or ASH1L or KMT2A or KMT5C or SETDB2 or SETD1B or SETDB1 or ENSG00000145391 or NSD3 or SUV39H2 or NSD1 or SETMAR or EHMT1 or SETD2 or KMT5A or EHMT2.
- [protein]-N6,N6-dimethyl-L-lysine + SAM → [protein]-N6,N6,N6-trimethyl-L-lysine + H+ + SAH in the nucleus. HMR_8027 (EC 2.1.1.43), encoded by (KMT2C and KMT2B) or (KMT2C and KMT2D) or KMT2E or SETD1A or SUV39H1 or DOT1L or EZH2 or EZH1 or NSD2 or KMT5B or ASH1L or KMT2A or KMT5C or SETDB2 or SETD1B or SETDB1 or ENSG00000145391 or NSD3 or SUV39H2 or NSD1 or SETMAR or EHMT1 or SETD2 or KMT5A or EHMT2.
- [protein]-N6,N6,N6-trimethyl-L-lysine + H2O → H+ + N6,N6,N6-trimethyl-L-lysine + [protein] in the endoplasmic reticulum. HMR_8029 (EC 3.4.21.89, 3.4.-.-), encoded by SPCS1 and SPCS2 and SPCS3 and SEC11A and SEC11C.
- AKG + H+ + lysine + NADPH → H2O + NADP+ + saccharopine in the mitochondria. HMR_4288 (EC 1.5.1.8), encoded by AASS.
- H2O + NAD+ + saccharopine → 2-aminoadipate 6-semialdehyde + glutamate + H+ + NADH in the mitochondria. HMR_4667 (EC 1.5.1.9), encoded by AASS or SCCPDH. PMID 235294, 4774398.
- 2-aminoadipate 6-semialdehyde + H2O + NAD+ → 2 H+ + L-2-aminoadipate + NADH in the mitochondria. HMR_4739 (EC 1.2.1.31), encoded by ALDH7A1.
- 2-oxoadipate + glutamate ⇌ AKG + L-2-aminoadipate in the mitochondria. HMR_4597 (EC 2.6.1.39), encoded by AADAT. PMID 8087205.
- H2O + NADP+ + saccharopine → 2-aminoadipate 6-semialdehyde + glutamate + H+ + NADPH in the mitochondria. HMR_4668 (EC 1.5.1.10), encoded by AASS. PMID 2117549.
- [protein] + lysine → [protein]-L-lysine + H2O in the cytosol. HMR_6974, no gene assigned.
- [protein]-L-lysine + SAM → [protein]-N6-methyl-L-lysine + H+ + SAH in the cytosol. HMR 6975 (EC 2.1.1.43), encoded by (KMT2C and KMT2B) or (KMT2C and KMT2D) or KMT2E or SETD1A or SUV39H1 or DOT1L or NSD2 or KMT5B or ASH1L or KMT2A or KMT5C or SETDB2 or SETD1B or SETDB1 or ENSG00000145391 or NSD3 or SUV39H2 or NSD1 or SETMAR or EHMT1 or SETD2 or KMT5A or SMYD3 or EHMT2.
- [protein]-N6-methyl-L-lysine + SAM → [protein]-N6,N6-dimethyl-L-lysine + H+ + SAH in the cytosol. S-Adenosyl-L-Methionine:Cytochrome-C-L-Lysine N6-Methyltransferase (EC 2.1.1.43), encoded by (KMT2C and KMT2B) or (KMT2C and KMT2D) or KMT2E or SETD1A or SUV39H1 or DOT1L or NSD2 or KMT5B or ASH1L or KMT2A or KMT5C or SETDB2 or SETD1B or SETDB1 or ENSG00000145391 or NSD3 or SUV39H2 or NSD1 or SETMAR or EHMT1 or SETD2 or KMT5A or SMYD3 or EHMT2.
- [protein]-N6,N6-dimethyl-L-lysine + SAM → [protein]-N6,N6,N6-trimethyl-L-lysine + H+ + SAH in the cytosol. S-Adenosyl-L-Methionine:Cytochrome-C-L-Lysine N6-Methyltransferase (EC 2.1.1.43), encoded by (KMT2C and KMT2B) or (KMT2C and KMT2D) or KMT2E or SETD1A or SUV39H1 or DOT1L or NSD2 or KMT5B or ASH1L or KMT2A or KMT5C or SETDB2 or SETD1B or SETDB1 or ENSG00000145391 or NSD3 or SUV39H2 or NSD1 or SETMAR or EHMT1 or SETD2 or KMT5A or SMYD3 or EHMT2.
- [protein]-N6,N6,N6-trimethyl-L-lysine + H2O → [protein] + H+ + N6,N6,N6-trimethyl-L-lysine in the cytosol. Signal Peptidase I (EC 3.4.21.89, 3.4.-.-), encoded by SPCS1 and SPCS2 and SPCS3 and SEC11A and SEC11C.

Genes: DLD, OGDH, DLST, AASS, AADAT, DHTKD1, SCCPDH, ALDH7A1, MOXD1, KMT2C, KMT2B, KMT2D, KMT2E, SETD1A, SUV39H1, DOT1L, NSD2, KMT5B, ASH1L, KMT2A, KMT5C, SETDB2, SETD1B, SETDB1, ENSG00000145391, NSD3, SUV39H2, NSD1, SETMAR, EHMT1, SETD2, KMT5A, SMYD3, EHMT2, SPCS1, SPCS2, SPCS3, SEC11A, SEC11C, TMLHE, SHMT2, ALDH9A1, BBOX1, EZH2, EZH1